Transport in Blautia sp. N6H1-15 (metagenomic species pangenome msp_0268)
Subsystem of Gut microbiome atlas model msp_0268, a genome-scale metabolic model of Blautia sp. N6H1-15 (metagenomic species pangenome msp_0268). It holds 152 reactions.
The model file names no subsystems; reactions are grouped by the subsystem or pathway that their identifiers have in BiGG, VMH, KEGG or MetaCyc, so a group may be only a fragment of its pathway.

- Cl- [boundary] <-> Cl- [cytosol]. t_Cl, no gene assigned.
- Sulfate [boundary] <-> Sulfate [cytosol]. t_Sulfate, no gene assigned.
- Cu2+ [boundary] <-> Cu2+ [cytosol]. t_Cu2+, no gene assigned.
- Mg [boundary] <-> Mg [cytosol]. t_Mg, no gene assigned.
- Ca2+ [boundary] <-> Ca2+ [cytosol]. t_Ca2+, no gene assigned.
- NH3 [boundary] <-> NH3 [cytosol]. t_NH3, no gene assigned.
- H2O [boundary] <-> H2O [cytosol]. t_H2O, no gene assigned.
- Biomass [boundary] <-> Biomass [cytosol]. t_Biomass, no gene assigned.
- Butyrate [boundary] <-> Butyrate [cytosol]. t_Butyrate, no gene assigned.
- D-Lactate [boundary] <-> D-Lactate [cytosol]. t_D-Lactate, no gene assigned.
- Ethanol [boundary] <-> Ethanol [cytosol]. t_Ethanol, no gene assigned.
- Formate [boundary] <-> Formate [cytosol]. t_Formate, no gene assigned.
- H2 [boundary] <-> H2 [cytosol]. t_H2, no gene assigned.
- L-Lactate [boundary] <-> L-Lactate [cytosol]. t_L-Lactate, no gene assigned.
- Nitrite [boundary] <-> Nitrite [cytosol]. t_Nitrite, no gene assigned.
- Phosphate [boundary] <-> Phosphate [cytosol]. t_Phosphate, no gene assigned.
- Propionate [boundary] <-> Propionate [cytosol]. t_Propionate, no gene assigned.
- O2 [boundary] <-> O2 [cytosol]. t_O2, no gene assigned.
- D-Glucose [boundary] <-> D-Glucose [cytosol]. t_D-Glucose, no gene assigned.
- CO2 [boundary] <-> CO2 [cytosol]. t_CO2, no gene assigned.
- Acetate [boundary] <-> Acetate [cytosol]. t_Acetate, no gene assigned.
- Succinate [boundary] <-> Succinate [cytosol]. t_Succinate, no gene assigned.
- H2S [boundary] <-> H2S [cytosol]. t_H2S, no gene assigned.
- Fe2+ [boundary] <-> Fe2+ [cytosol]. t_Fe2, no gene assigned.
- fe3 [boundary] <-> fe3 [cytosol]. t_fe3, no gene assigned.
- Acetaldehyde [boundary] <-> Acetaldehyde [cytosol]. t_Acetaldehyde, no gene assigned.
- Adenosine [boundary] <-> Adenosine [cytosol]. t_Adenosine, no gene assigned.
- AMP [boundary] <-> AMP [cytosol]. t_AMP, no gene assigned.
- Amylotriose [boundary] <-> Amylotriose [cytosol]. t_Amylotriose, no gene assigned.
- BIOT [boundary] <-> BIOT [cytosol]. t_BIOT, no gene assigned.
- Choline [boundary] <-> Choline [cytosol]. t_Choline, no gene assigned.
- Cytidine [boundary] <-> Cytidine [cytosol]. t_Cytidine, no gene assigned.
- Cytosine [boundary] <-> Cytosine [cytosol]. t_Cytosine, no gene assigned.
- D-Alanine [boundary] <-> D-Alanine [cytosol]. t_DAlanine, no gene assigned.
- Deoxyadenosine [boundary] <-> Deoxyadenosine [cytosol]. t_Deoxyadenosine, no gene assigned.
- Deoxycytidine [boundary] <-> Deoxycytidine [cytosol]. t_Deoxycytidine, no gene assigned.
- Deoxyguanosine [boundary] <-> Deoxyguanosine [cytosol]. t_Deoxyguanosine, no gene assigned.
- Deoxyinosine [boundary] <-> Deoxyinosine [cytosol]. t_Deoxyinosine, no gene assigned.
- Deoxyuridine [boundary] <-> Deoxyuridine [cytosol]. t_Deoxyuridine, no gene assigned.
- D-Ribose [boundary] <-> D-Ribose [cytosol]. t_DRibose, no gene assigned.
- D-Serine [boundary] <-> D-Serine [cytosol]. t_DSerine, no gene assigned.
- Glycerol [boundary] <-> Glycerol [cytosol]. t_Glycerol, no gene assigned.
- GSH [boundary] <-> GSH [cytosol]. t_GSH, no gene assigned.
- Guanine [boundary] <-> Guanine [cytosol]. t_Guanine, no gene assigned.
- H2S2O3 [boundary] <-> H2S2O3 [cytosol]. t_H2S2O3, no gene assigned.
- Heme [boundary] <-> Heme [cytosol]. t_Heme, no gene assigned.
- Homocysteine [boundary] <-> Homocysteine [cytosol]. t_Homocysteine, no gene assigned.
- HYXN [boundary] <-> HYXN [cytosol]. t_HYXN, no gene assigned.
- Inosine [boundary] <-> Inosine [cytosol]. t_Inosine, no gene assigned.
- LACT [boundary] <-> LACT [cytosol]. t_LACT, no gene assigned.
- L-Alanine [boundary] <-> L-Alanine [cytosol]. t_LAlanine, no gene assigned.
- L-Arabinose [boundary] <-> L-Arabinose [cytosol]. t_LArabinose, no gene assigned.
- L-Arginine [boundary] <-> L-Arginine [cytosol]. t_LArginine, no gene assigned.
- L-Asparagine [boundary] <-> L-Asparagine [cytosol]. t_LAsparagine, no gene assigned.
- L-Aspartate [boundary] <-> L-Aspartate [cytosol]. t_LAspartate, no gene assigned.
- L-Cysteine [boundary] <-> L-Cysteine [cytosol]. t_LCysteine, no gene assigned.
- L-Glutamate [boundary] <-> L-Glutamate [cytosol]. t_LGlutamate, no gene assigned.
- L-Glutamine [boundary] <-> L-Glutamine [cytosol]. t_LGlutamine, no gene assigned.
- L-Histidine [boundary] <-> L-Histidine [cytosol]. t_LHistidine, no gene assigned.
- L-Inositol [boundary] <-> L-Inositol [cytosol]. t_LInositol, no gene assigned.
- L-Isoleucine [boundary] <-> L-Isoleucine [cytosol]. t_LIsoleucine, no gene assigned.
- L-Leucine [boundary] <-> L-Leucine [cytosol]. t_LLeucine, no gene assigned.
- L-Lysine [boundary] <-> L-Lysine [cytosol]. t_LLysine, no gene assigned.
- L-Methionine [boundary] <-> L-Methionine [cytosol]. t_LMethionine, no gene assigned.
- L-Phenylalanine [boundary] <-> L-Phenylalanine [cytosol]. t_LPhenylalanine, no gene assigned.
- L-Threonine [boundary] <-> L-Threonine [cytosol]. t_LThreonine, no gene assigned.
- L-Tryptophan [boundary] <-> L-Tryptophan [cytosol]. t_LTryptophan, no gene assigned.
- L-Tyrosine [boundary] <-> L-Tyrosine [cytosol]. t_LTyrosine, no gene assigned.
- L-Valine [boundary] <-> L-Valine [cytosol]. t_LValine, no gene assigned.
- Maltose [boundary] <-> Maltose [cytosol]. t_Maltose, no gene assigned.
- Niacin [boundary] <-> Niacin [cytosol]. t_Niacin, no gene assigned.
- Ornithine [boundary] <-> Ornithine [cytosol]. t_Ornithine, no gene assigned.
- PPi [boundary] <-> PPi [cytosol]. t_PPi, no gene assigned.
- XAN [boundary] <-> XAN [cytosol]. t_XAN, no gene assigned.
- 5'-Deoxyadenosine [boundary] <-> 5'-Deoxyadenosine [cytosol]. t_5Deoxyadenosine, no gene assigned.
- Acetoacetate [boundary] <-> Acetoacetate [cytosol]. t_Acetoacetate, no gene assigned.
- Calomide [boundary] <-> Calomide [cytosol]. t_Calomide, no gene assigned.
- Cbl [boundary] <-> Cbl [cytosol]. t_Cbl, no gene assigned.
- Citrate [boundary] <-> Citrate [cytosol]. t_Citrate, no gene assigned.
- Cys-Gly [boundary] <-> Cys-Gly [cytosol]. t_CysGly, no gene assigned.
- Glycine [boundary] <-> Glycine [cytosol]. t_Glycine, no gene assigned.
- Glycolaldehyde [boundary] <-> Glycolaldehyde [cytosol]. t_Glycolaldehyde, no gene assigned.
- L-Proline [boundary] <-> L-Proline [cytosol]. t_LProline, no gene assigned.
- Maltohexaose [boundary] <-> Maltohexaose [cytosol]. t_Maltohexaose, no gene assigned.
- Methanol [boundary] <-> Methanol [cytosol]. t_Methanol, no gene assigned.
- N-Acetyl-D-glucosamine [boundary] <-> N-Acetyl-D-glucosamine [cytosol]. t_NAcetylDglucosamine, no gene assigned.
- Putrescine [boundary] <-> Putrescine [cytosol]. t_Putrescine, no gene assigned.
- Pyridoxal [boundary] <-> Pyridoxal [cytosol]. t_Pyridoxal, no gene assigned.
- Riboflavin [boundary] <-> Riboflavin [cytosol]. t_Riboflavin, no gene assigned.
- Sorbitol [boundary] <-> Sorbitol [cytosol]. t_Sorbitol, no gene assigned.
- Spermidine [boundary] <-> Spermidine [cytosol]. t_Spermidine, no gene assigned.
- Sucrose [boundary] <-> Sucrose [cytosol]. t_Sucrose, no gene assigned.
- Taurine [boundary] <-> Taurine [cytosol]. t_Taurine, no gene assigned.
- Thiamin [boundary] <-> Thiamin [cytosol]. t_Thiamin, no gene assigned.
- Thyminose [boundary] <-> Thyminose [cytosol]. t_Thyminose, no gene assigned.
- TRHL [boundary] <-> TRHL [cytosol]. t_TRHL, no gene assigned.
- Uracil [boundary] <-> Uracil [cytosol]. t_Uracil, no gene assigned.
- Uridine [boundary] <-> Uridine [cytosol]. t_Uridine, no gene assigned.
- Mn2+ [boundary] <-> Mn2+ [cytosol]. t_Mn2+, no gene assigned.
- Formaldehyde [boundary] <-> Formaldehyde [cytosol]. t_Formaldehyde, no gene assigned.
- Fumarate [boundary] <-> Fumarate [cytosol]. t_Fumarate, no gene assigned.
- Oxidized glutathione [boundary] <-> Oxidized glutathione [cytosol]. t_Oxidized glutathione, no gene assigned.
- Adenine [boundary] <-> Adenine [cytosol]. t_Adenine, no gene assigned.
- Nicotinamide [boundary] <-> Nicotinamide [cytosol]. t_Nicotinamide, no gene assigned.
- Co2+ [boundary] <-> Co2+ [cytosol]. t_Co2+, no gene assigned.
- D-Glutamate [boundary] <-> D-Glutamate [cytosol]. t_D-Glutamate, no gene assigned.
- Chorismate [boundary] <-> Chorismate [cytosol]. t_Chorismate, no gene assigned.
- Folate [boundary] <-> Folate [cytosol]. t_Folate, no gene assigned.
- N-Acetyl-D-mannosamine [boundary] <-> N-Acetyl-D-mannosamine [cytosol]. t_N-Acetyl-D-mannosamine, no gene assigned.
- Siroheme [boundary] <-> Siroheme [cytosol]. t_Siroheme, no gene assigned.
- Menaquinone 7 [boundary] <-> Menaquinone 7 [cytosol]. t_Menaquinone 7, no gene assigned.
- NADH [cytosol] + 5 H+ [cytosol] + Menaquinone 7 [cytosol] -> NAD [cytosol] + mql7 [cytosol] + 4 H+ [extracellularC]. NADH dehydrogenase (menaquinone-7 & 4 protons) (EC 1.6.5.3), no gene assigned.
- NADH [cytosol] + 3 H+ [cytosol] + Menaquinone 7 [cytosol] -> NAD [cytosol] + mql7 [cytosol] + 2 H+ [extracellularC]. NADH dehydrogenase (Menaquinone 7 & 2 protons), no gene assigned.
- 2-Demethylmenaquinone 8 [boundary] <-> 2-Demethylmenaquinone 8 [cytosol]. t_2-Demethylmenaquinone 8, no gene assigned.
- NADH [cytosol] + 2-Demethylmenaquinone 8 [cytosol] + H+ [extracellularC] -> NAD [cytosol] + 2-Demethylmenaquinol 8 [cytosol]. NADH dehydrogenase (demethylmenaquinone-8 & 3 protons) (periplasm) (EC 1.6.5.3), no gene assigned.
- NADH [cytosol] + 3.8 H+ [cytosol] + 2-Demethylmenaquinone 8 [cytosol] -> NAD [cytosol] + 2-Demethylmenaquinol 8 [cytosol] + 2.8 H+ [extracellularC]. NADH dehydrogenase (demethylmenaquinone-8 & 2.8 protons) (EC 1.6.5.3), no gene assigned.
- Menaquinone 8 [boundary] <-> Menaquinone 8 [cytosol]. t_Menaquinone 8, no gene assigned.
- NADH [cytosol] + 4 H+ [cytosol] + Menaquinone 8 [cytosol] -> NAD [cytosol] + Menaquinol 8 [cytosol] + 3 H+ [extracellularC]. NADH dehydrogenase (menaquinone-8 & 3 protons) (periplasm) (EC 1.6.5.3), no gene assigned.
- NADH [cytosol] + 3 H+ [cytosol] + Menaquinone 8 [cytosol] -> NAD [cytosol] + Menaquinol 8 [cytosol] + 2 H+ [extracellularC]. NADH dehydrogenase (menaquinone-8 & 2 protons) (EC 1.6.5.3), no gene assigned.
- Ubiquinone-8 [boundary] <-> Ubiquinone-8 [cytosol]. t_Ubiquinone-8, no gene assigned.
- 2-Oxobutyrate [boundary] <-> 2-Oxobutyrate [cytosol]. t_2-Oxobutyrate, no gene assigned.
- 3MOP [boundary] <-> 3MOP [cytosol]. t_3MOP, no gene assigned.
- ABEE [boundary] <-> ABEE [cytosol]. t_ABEE, no gene assigned.
- Neu5Ac [boundary] <-> Neu5Ac [cytosol]. t_Neu5Ac, no gene assigned.
- Glycerol-3-phosphate [boundary] <-> Glycerol-3-phosphate [cytosol]. t_Glycerol-3-phosphate, no gene assigned.
- H+ [boundary] <-> H+ [cytosol]. t_H+, no gene assigned.
- indol [boundary] <-> indol [cytosol]. t_indol, no gene assigned.
- Nicotinamide ribonucleotide [boundary] <-> Nicotinamide ribonucleotide [cytosol]. t_Nicotinamide ribonucleotide, no gene assigned.
- PAN [boundary] <-> PAN [cytosol]. t_PAN, no gene assigned.
- Pyridoxal phosphate [boundary] <-> Pyridoxal phosphate [cytosol]. t_Pyridoxal phosphate, no gene assigned.
- Zn2+ [boundary] <-> Zn2+ [cytosol]. t_Zn2+, no gene assigned.
- 1,2-Diacyl-sn-glycerol dioctadecanoyl [boundary] <-> 1,2-Diacyl-sn-glycerol dioctadecanoyl [cytosol]. t_1,2-Diacyl-sn-glycerol dioctadecanoyl, no gene assigned.
- meso-2,6-Diaminopimelate [boundary] <-> meso-2,6-Diaminopimelate [cytosol]. t_meso-2,6-Diaminopimelate, no gene assigned.
- L-Serine [boundary] <-> L-Serine [cytosol]. t_L-Serine, no gene assigned.
- D-Fructose [boundary] <-> D-Fructose [cytosol]. t_D-Fructose, no gene assigned.
- D-Mannose [boundary] <-> D-Mannose [cytosol]. t_D-Mannose, no gene assigned.
- beta D-Galactose [boundary] <-> beta D-Galactose [cytosol]. t_beta D-Galactose, no gene assigned.
- L-Fucose [boundary] <-> L-Fucose [cytosol]. t_L-Fucose, no gene assigned.
- Arabinan [boundary] <-> Arabinan [cytosol]. t_Arabinan, no gene assigned.
- Starch [boundary] <-> Starch [cytosol]. t_Starch, no gene assigned.
- octanoate [boundary] <-> octanoate [cytosol]. t_octanoate, no gene assigned.
- Melibiose [boundary] <-> Melibiose [cytosol]. t_Melibiose, no gene assigned.
- Amylose [boundary] <-> Amylose [cytosol]. t_Amylose, no gene assigned.
- Melitose [boundary] <-> Melitose [cytosol]. t_Raffinose_Melitose, no gene assigned.
- Isovaleric acid [boundary] <-> Isovaleric acid [cytosol]. t_Isovaleric_acid, no gene assigned.
- H2O2 [boundary] <-> H2O2 [cytosol]. t_H2O2, no gene assigned.
- NADH [cytosol] + 4 H+ [cytosol] + Ubiquinone-8 [cytosol] -> NAD [cytosol] + Ubiquinol-8 [cytosol] + 3 H+ [extracellularC]. NADH dehydrogenase (ubiquinone-8 & 3 protons) (periplasm) (EC 1.6.5.3), no gene assigned.
- QH2 [cytosol] -> Q [cytosol] + 2 H+ [extracellularC]. NADH:ubiquinone oxidoreductase (EC 1.6.5.3, 1.6.99.3), no gene assigned.
- NADH [cytosol] + 5 H+ [cytosol] + Ubiquinone-8 [cytosol] -> NAD [cytosol] + Ubiquinol-8 [cytosol] + 4 H+ [extracellularC]. NADH dehydrogenase (ubiquinone-8 & 4 protons) (EC 1.6.5.3), no gene assigned.
- NADH [cytosol] + 5 H+ [cytosol] + methylmenaquinone 7 [cytosol] -> NAD [cytosol] + methymenaquinol 7 [cytosol] + 4 H+ [extracellularC]. NADH dehydrogenase (methylmenaquinone-7 & 4 protons) (EC 1.6.5.3), no gene assigned.
- NADH [cytosol] + 4.5 H+ [cytosol] + Ubiquinone-8 [cytosol] -> NAD [cytosol] + Ubiquinol-8 [cytosol] + 3.5 H+ [extracellularC]. NADH dehydrogenase (ubiquinone-8 & 3.5 protons) (EC 1.6.5.3), no gene assigned.
- Sulfite [boundary] <-> Sulfite [cytosol]. t_Sulfite, no gene assigned.